Malus_domestica_SEED_model (dengxiao01/model_contorl): Folate biosynthesis
Organism: Malus domestica
14 reactions and 4 genes.
The model file names no subsystems; reactions are grouped by the subsystem or pathway that their identifiers have in BiGG, VMH, KEGG or MetaCyc, so a group may be only a fragment of its pathway.

1. Tetrahydrofolate:L-glutamate gamma-ligase (ADP-forming) (rxn00689_c0), EC 6.3.2.17
   ATP + L-Glutamate + Tetrahydrofolate -> ADP + Phosphate + H+ + THF-L-glutamate  (cytosol_0)
   Genes: unknown gene

2. Tetrahydrofolate:L-glutamate gamma-ligase (ADP-forming) (rxn00689_m0), EC 6.3.2.17
   ATP + L-Glutamate + Tetrahydrofolate -> ADP + Phosphate + H+ + THF-L-glutamate  (mitochondria_0)
   Genes: unknown gene

3. chorismate:L-glutamine aminotransferase (rxn01257_d0), EC 2.6.1.85
   L-Glutamine + Chorismate <-> L-Glutamate + ADC  (stroma_0)
   Genes: MDP0000319415 or MDP0000319415

4. Tetrahydrofolate:L-glutamate gamma-ligase (ADP-forming) (rxn00689_d0), EC 6.3.2.17
   ATP + L-Glutamate + Tetrahydrofolate -> ADP + Phosphate + H+ + THF-L-glutamate  (stroma_0)
   Genes: unknown gene

5. aminodeoxychorismate lyase d0 (rxn19071_d0), EC 4.1.3.38
   ADC -> Pyruvate + H+ + ABEE  (stroma_0)
   Genes: unknown gene

6. ATP 2 amino 4 hydroxy 6 hydroxymethyl 7 8 dihydropteridine 6 pyrophosphotransferase m0 (rxn02503_m0), EC 2.7.6.3
   ATP + 6-hydroxymethyl dihydropterin -> AMP + H+ + 2-Amino-4-hydroxy-6-hydroxymethyl-7-8-dihydropteridinediphosphate  (mitochondria_0)
   Genes: MDP0000140360

7. 2 amino 4 hydroxy 6 hydroxymethyl 7 8 dihydropteridine diphosphate 4 aminobenzoate 2 amino 4 hydroxydihydropteridine 6 methenyltransferase m0 (rxn02201_m0), EC 2.5.1.15
   ABEE + 2-Amino-4-hydroxy-6-hydroxymethyl-7-8-dihydropteridinediphosphate -> PPi + H+ + Dihydropteroate  (mitochondria_0)
   Genes: MDP0000140360

8. 7,8-dihydrofolate synthetase (rxn19488_m0), EC 6.3.2.12, 6.3.2.17
   ATP + L-Glutamate + Dihydropteroate -> ADP + Phosphate + H+ + Dihydrofolate  (mitochondria_0)
   Genes: unknown gene

9. 2 amino 4 hydroxy 6 D erythro 1 2 3 trihydroxypropyl 7 8 dihydropteridine glycolaldehyde lyase (rxn02504_c0), EC 4.1.2.25
   Dihydroneopterin <-> Glycolaldehyde + 6-hydroxymethyl dihydropterin  (cytosol_0)
   Genes: unknown gene

10. ATP 2 amino 4 hydroxy 6 hydroxymethyl 7 8 dihydropteridine 6 pyrophosphotransferase (rxn02503_c0), EC 2.7.6.3
   ATP + 6-hydroxymethyl dihydropterin -> AMP + H+ + 2-Amino-4-hydroxy-6-hydroxymethyl-7-8-dihydropteridinediphosphate  (cytosol_0)
   Genes: MDP0000140360

11. 2 amino 4 hydroxy 6 hydroxymethyl 7 8 dihydropteridine diphosphate 4 aminobenzoate 2 amino 4 hydroxydihydropteridine 6 methenyltransferase (rxn02201_c0), EC 2.5.1.15
   ABEE + 2-Amino-4-hydroxy-6-hydroxymethyl-7-8-dihydropteridinediphosphate -> PPi + H+ + Dihydropteroate  (cytosol_0)
   Genes: MDP0000140360

12. Dihydroneopterin monophosphate dephosphorylase (rxn03168_c0), EC 3.6.1.-
   Phosphate + Dihydroneopterin <-> H2O + Dihydroneopterin phosphate  (cytosol_0)
   Genes: unknown gene

13. Dihydroneopterin triphosphate pyrophosphatase (rxn03173_c0), EC 3.6.1.-, 3.6.1.67
   H2O + 7,8-Dihydroneopterin 3'-triphosphate -> PPi + 2 H+ + Dihydroneopterin phosphate  (cytosol_0)
   Genes: MDP0000177497 or MDP0000235018

14. aminodeoxychorismate lyase (rxn19071_c0), EC 4.1.3.38
   ADC -> Pyruvate + H+ + ABEE  (cytosol_0)
   Genes: unknown gene